D2M19 (xinsun12/ChemostatModel_ModularDenitrification_clean): Transport, Inner Membrane (part 1 of 2)
Organism: an organism or community that the file does not name
179 reactions and 108 genes.
The model file names no subsystems; reactions are grouped by the subsystem or pathway that their identifiers have in BiGG, VMH, KEGG or MetaCyc, so a group may be only a fragment of its pathway.

1. (S)-Propane-1,2-diol facilitated transport (periplasm)
   (S)-Propane-1,2-diol [periplasm] <-> (S)-Propane-1,2-diol [cytosol]

2. 2-Acyl-sn-glycero-3-phosphoethanolamine (n-C12:0) transporter via facilitated diffusion (periplasm)
   2-Acyl-sn-glycero-3-phosphoethanolamine (n-C12:0) [periplasm] -> 2-Acyl-sn-glycero-3-phosphoethanolamine (n-C12:0) [cytosol]

3. 2-Acyl-sn-glycero-3-phosphoethanolamine (n-C14:0) transporter via facilitated diffusion (periplasm)
   2-Acyl-sn-glycero-3-phosphoethanolamine (n-C14:0) [periplasm] -> 2-Acyl-sn-glycero-3-phosphoethanolamine (n-C14:0) [cytosol]

4. 2-Acyl-sn-glycero-3-phosphoethanolamine (n-C14:1) transporter via facilitated diffusion (periplasm)
   2-Acyl-sn-glycero-3-phosphoethanolamine (n-C14:1) [periplasm] -> 2-Acyl-sn-glycero-3-phosphoethanolamine (n-C14:1) [cytosol]

5. 2-Acyl-sn-glycero-3-phosphoethanolamine (n-C16:0) transporter via facilitated diffusion (periplasm)
   2-Acyl-sn-glycero-3-phosphoethanolamine (n-C16:0) [periplasm] -> 2-Acyl-sn-glycero-3-phosphoethanolamine (n-C16:0) [cytosol]

6. 2-Acyl-sn-glycero-3-phosphoethanolamine (n-C16:1) transporter via facilitated diffusion (periplasm)
   2-Acyl-sn-glycero-3-phosphoethanolamine (n-C16:1) [periplasm] -> 2-Acyl-sn-glycero-3-phosphoethanolamine (n-C16:1) [cytosol]

7. 2-Acyl-sn-glycero-3-phosphoethanolamine (n-C18:0) transporter via facilitated diffusion (periplasm)
   2-Acyl-sn-glycero-3-phosphoethanolamine (n-C18:0) [periplasm] -> 2-Acyl-sn-glycero-3-phosphoethanolamine (n-C18:0) [cytosol]

8. 2-Acyl-sn-glycero-3-phosphoethanolamine (n-C18:1) transporter via facilitated diffusion (periplasm)
   2-Acyl-sn-glycero-3-phosphoethanolamine (n-C18:1) [periplasm] -> 2-Acyl-sn-glycero-3-phosphoethanolamine (n-C18:1) [cytosol]

9. 2-Acyl-sn-glycero-3-phosphoglycerol (n-C12:0) transporter via facilitated diffusion (periplasm)
   2-Acyl-sn-glycero-3-phosphoglycerol (n-C12:0) [periplasm] -> 2-Acyl-sn-glycero-3-phosphoglycerol (n-C12:0) [cytosol]

10. 2-Acyl-sn-glycero-3-phosphoglycerol (n-C14:0) transporter via facilitated diffusion (periplasm)
   2-Acyl-sn-glycero-3-phosphoglycerol (n-C14:0) [periplasm] -> 2-Acyl-sn-glycero-3-phosphoglycerol (n-C14:0) [cytosol]

11. 2-Acyl-sn-glycero-3-phosphoglycerol (n-C14:1) transporter via facilitated diffusion (periplasm)
   2-Acyl-sn-glycero-3-phosphoglycerol (n-C14:1) [periplasm] -> 2-Acyl-sn-glycero-3-phosphoglycerol (n-C14:1) [cytosol]

12. 2-Acyl-sn-glycero-3-phosphoglycerol (n-C16:0) transporter via facilitated diffusion (periplasm)
   2-Acyl-sn-glycero-3-phosphoglycerol (n-C16:0) [periplasm] -> 2-Acyl-sn-glycero-3-phosphoglycerol (n-C16:0) [cytosol]

13. 2-Acyl-sn-glycero-3-phosphoglycerol (n-C16:1) transporter via facilitated diffusion (periplasm)
   2-Acyl-sn-glycero-3-phosphoglycerol (n-C16:1) [periplasm] -> 2-Acyl-sn-glycero-3-phosphoglycerol (n-C16:1) [cytosol]

14. 2-Acyl-sn-glycero-3-phosphoglycerol (n-C18:0) transporter via facilitated diffusion (periplasm)
   2-Acyl-sn-glycero-3-phosphoglycerol (n-C18:0) [periplasm] -> 2-Acyl-sn-glycero-3-phosphoglycerol (n-C18:0) [cytosol]

15. 2-Acyl-sn-glycero-3-phosphoglycerol (n-C18:1) transporter via facilitated diffusion (periplasm)
   2-Acyl-sn-glycero-3-phosphoglycerol (n-C18:1) [periplasm] -> 2-Acyl-sn-glycero-3-phosphoglycerol (n-C18:1) [cytosol]

16. H+/Isovalerate symport (periplasm)
   H+ [periplasm] + 3-Methylbutanoic acid [periplasm] -> H+ [cytosol] + 3-Methylbutanoic acid [cytosol]
   Genes: SEED_fig_6666666_289150_peg_3430

17. Na+/Isovalerate symport (periplasm)
   Sodium [periplasm] + 3-Methylbutanoic acid [periplasm] -> Sodium [cytosol] + 3-Methylbutanoic acid [cytosol]
   Genes: SEED_fig_6666666_289150_peg_3430

18. 4 hydroxyphenylacetate transport in via proton symport periplasm
   H+ [periplasm] + 4-Hydroxyphenylacetate [periplasm] -> H+ [cytosol] + 4-Hydroxyphenylacetate [cytosol]
   Genes: SEED_fig_6666666_289150_peg_38

19. Acetaldehyde reversible transport (periplasm)
   Acetaldehyde [periplasm] <-> Acetaldehyde [cytosol]
   Genes: none (spontaneous)

20. N-Acetyl-D-glucosamine transport via PEP:Pyr PTS  (periplasm)
   Phosphoenolpyruvate [cytosol] + N-Acetyl-D-glucosamine [periplasm] -> N-Acetyl-D-glucosamine 6-phosphate [cytosol] + Pyruvate [cytosol]
   Genes: SEED_fig_6666666_289150_peg_1217 or (SEED_fig_6666666_289150_peg_1217 and SEED_fig_6666666_289150_peg_2877)

21. Pyruvate reversible transport via proton symport (periplasm)
   H+ [periplasm] + Pyruvate [periplasm] <-> H+ [cytosol] + Pyruvate [cytosol]
   Genes: SEED_fig_6666666_289150_peg_3430

22. N-acetyl-D-mannosamine transport via PTS  (periplasm)
   Phosphoenolpyruvate [cytosol] + N-Acetyl-D-mannosamine [periplasm] -> N-Acetyl-D-mannosamine 6-phosphate [cytosol] + Pyruvate [cytosol]
   Genes: SEED_fig_6666666_289150_peg_1217 or (SEED_fig_6666666_289150_peg_1217 and SEED_fig_6666666_289150_peg_2877)

23. N-acetylmuramate transport via PEP:Pyr PTS (periplasm)
   Phosphoenolpyruvate [cytosol] + N-Acetylmuramate [periplasm] -> N-acetylmuramate 6-phosphate [cytosol] + Pyruvate [cytosol]
   Genes: SEED_fig_6666666_289150_peg_1217 or (SEED_fig_6666666_289150_peg_1217 and SEED_fig_6666666_289150_peg_2877)

24. O-Acetyl-L-serine export via facilitated transport
   O-Acetyl-L-serine [cytosol] -> O-Acetyl-L-serine [periplasm]
   Genes: SEED_fig_6666666_289150_peg_2196 or SEED_fig_6666666_289150_peg_725

25. Acetate reversible transport via proton symport (periplasm)
   Acetate [periplasm] + H+ [periplasm] <-> Acetate [cytosol] + H+ [cytosol]
   Genes: SEED_fig_6666666_289150_peg_3430

26. Na+/Acetate symport (periplasm)
   Acetate [periplasm] + Sodium [periplasm] <-> Acetate [cytosol] + Sodium [cytosol]
   Genes: SEED_fig_6666666_289150_peg_3430

27. Adenine transport via proton symport (reversible) (periplasm)
   Adenine [periplasm] + H+ [periplasm] <-> Adenine [cytosol] + H+ [cytosol]
   Genes: SEED_fig_6666666_289150_peg_3006

28. L-alanine transport via ABC system (periplasm)
   ATP [cytosol] + H2O [cytosol] + L-Alanine [periplasm] -> ADP [cytosol] + L-Alanine [cytosol] + H+ [cytosol] + Phosphate [cytosol]
   Genes: (SEED_fig_6666666_289150_peg_1410 and SEED_fig_6666666_289150_peg_2814 and SEED_fig_6666666_289150_peg_3453) or (SEED_fig_6666666_289150_peg_245 and SEED_fig_6666666_289150_peg_3211 and SEED_fig_6666666_289150_peg_3212) or (SEED_fig_6666666_289150_peg_245 and SEED_fig_6666666_289150_peg_2811 and SEED_fig_6666666_289150_peg_3211 and SEED_fig_6666666_289150_peg_3212) or (SEED_fig_6666666_289150_peg_245 and SEED_fig_6666666_289150_peg_3209 and SEED_fig_6666666_289150_peg_3211 and SEED_fig_6666666_289150_peg_3212)

29. D-alanyl-D-alanine (DalaDala) transport via ABC system (periplasm)
   ATP [cytosol] + H2O [cytosol] + D-Alanyl-D-alanine [periplasm] -> ADP [cytosol] + D-Alanyl-D-alanine [cytosol] + H+ [cytosol] + Phosphate [cytosol]
   Genes: (SEED_fig_6666666_289150_peg_184 and SEED_fig_6666666_289150_peg_185 and SEED_fig_6666666_289150_peg_187) or (SEED_fig_6666666_289150_peg_184 and SEED_fig_6666666_289150_peg_185 and SEED_fig_6666666_289150_peg_187 and SEED_fig_6666666_289150_peg_188) or (SEED_fig_6666666_289150_peg_184 and SEED_fig_6666666_289150_peg_185 and SEED_fig_6666666_289150_peg_186 and SEED_fig_6666666_289150_peg_187 and SEED_fig_6666666_289150_peg_188)

30. L-arabinose transport via proton antiport (periplasm)
   L-Arabinose [cytosol] + H+ [periplasm] -> H+ [cytosol] + L-Arabinose [periplasm]
   Genes: SEED_fig_6666666_289150_peg_1406

31. Arsenite transporter via sodium antiport (periplasm)
   Arsenite [cytosol] + Sodium [periplasm] -> Sodium [cytosol] + Arsenite [periplasm]
   Genes: SEED_fig_6666666_289150_peg_882

32. L-aspartate transport via ABC system (periplasm), EC 3.6.3.21
   ATP [cytosol] + H2O [cytosol] + L-Aspartate [periplasm] -> ADP [cytosol] + L-Aspartate [cytosol] + H+ [cytosol] + Phosphate [cytosol]
   Genes: SEED_fig_6666666_289150_peg_3585

33. Aspartate transport via proton symport (2 H) (periplasm)
   L-Aspartate [periplasm] + 2 H+ [periplasm] -> L-Aspartate [cytosol] + 2 H+ [cytosol]
   Genes: SEED_fig_6666666_289150_peg_3521

34. L-aspartate transport in via proton symport (periplasm)
   L-Aspartate [periplasm] + H+ [periplasm] -> L-Aspartate [cytosol] + H+ [cytosol]
   Genes: SEED_fig_6666666_289150_peg_3521

35. Butyrate transport via proton symport, reversible (periplasm)
   Butyrate (n-C4:0) [periplasm] + H+ [periplasm] <-> Butyrate (n-C4:0) [cytosol] + H+ [cytosol]
   Genes: SEED_fig_6666666_289150_peg_3430

36. Butyrate transport via sodium symport (periplasm)
   Butyrate (n-C4:0) [periplasm] + Sodium [periplasm] -> Butyrate (n-C4:0) [cytosol] + Sodium [cytosol]
   Genes: SEED_fig_6666666_289150_peg_3430

37. Cadmium (Cd+2) transport out via proton antiport (periplasm)
   Cadmium [cytosol] + H+ [periplasm] + Potassium [periplasm] -> H+ [cytosol] + Potassium [cytosol] + Cadmium [periplasm]
   Genes: SEED_fig_6666666_289150_peg_323 or (SEED_fig_6666666_289150_peg_2780 and SEED_fig_6666666_289150_peg_323) or (SEED_fig_6666666_289150_peg_323 and SEED_fig_6666666_289150_peg_3310) or (SEED_fig_6666666_289150_peg_2780 and SEED_fig_6666666_289150_peg_323 and SEED_fig_6666666_289150_peg_3310)

38. L-Cysteinylglycine (Cys-Gly) transport via ABC system (periplasm)
   ATP [cytosol] + H2O [cytosol] + Cys-Gly [periplasm] -> ADP [cytosol] + Cys-Gly [cytosol] + H+ [cytosol] + Phosphate [cytosol]
   Genes: (SEED_fig_6666666_289150_peg_184 and SEED_fig_6666666_289150_peg_185 and SEED_fig_6666666_289150_peg_187) or (SEED_fig_6666666_289150_peg_184 and SEED_fig_6666666_289150_peg_185 and SEED_fig_6666666_289150_peg_187 and SEED_fig_6666666_289150_peg_188) or (SEED_fig_6666666_289150_peg_184 and SEED_fig_6666666_289150_peg_185 and SEED_fig_6666666_289150_peg_186 and SEED_fig_6666666_289150_peg_187 and SEED_fig_6666666_289150_peg_188)

39. Choline transport via ABC system (periplasm)
   ATP [cytosol] + H2O [cytosol] + Choline [periplasm] -> ADP [cytosol] + Choline [cytosol] + H+ [cytosol] + Phosphate [cytosol]
   Genes: (SEED_fig_6666666_289150_peg_2568 and SEED_fig_6666666_289150_peg_2569 and SEED_fig_6666666_289150_peg_2570) or (SEED_fig_6666666_289150_peg_2568 and SEED_fig_6666666_289150_peg_2570 and SEED_fig_6666666_289150_peg_2571) or (SEED_fig_6666666_289150_peg_2568 and SEED_fig_6666666_289150_peg_2569 and SEED_fig_6666666_289150_peg_2570 and SEED_fig_6666666_289150_peg_2571)

40. Choline transport via proton symport (periplasm)
   Choline [periplasm] + H+ [periplasm] -> Choline [cytosol] + H+ [cytosol]
   Genes: SEED_fig_6666666_289150_peg_3659

41. Chitobiose transport via PEP:Pyr PTS (periplasm)
   Phosphoenolpyruvate [cytosol] + N,N'-diacetylchitobiose [periplasm] -> Diacetylchitobiose-6-phosphate [cytosol] + Pyruvate [cytosol]
   Genes: SEED_fig_6666666_289150_peg_1217

42. CO2 transporter via diffusion (periplasm)
   CO2 [periplasm] <-> CO2 [cytosol]
   Genes: none (spontaneous)

43. Cobalt transport out via proton antiporter (periplasm)
   Co2+ [cytosol] + H+ [periplasm] + Potassium [periplasm] -> H+ [cytosol] + Potassium [cytosol] + Co2+ [periplasm]
   Genes: SEED_fig_6666666_289150_peg_323 or (SEED_fig_6666666_289150_peg_2780 and SEED_fig_6666666_289150_peg_323) or (SEED_fig_6666666_289150_peg_323 and SEED_fig_6666666_289150_peg_3310) or (SEED_fig_6666666_289150_peg_2780 and SEED_fig_6666666_289150_peg_323 and SEED_fig_6666666_289150_peg_3310)

44. Conyferyl alcohol transport via diffusion   periplasm
   Coniferol [periplasm] <-> Coniferol [cytosol]

45. Coprogen transport via ABC system (periplasm)
   ATP [cytosol] + H2O [cytosol] + Coprogen [periplasm] -> ADP [cytosol] + Coprogen [cytosol] + H+ [cytosol] + Phosphate [cytosol]
   Genes: (SEED_fig_6666666_289150_peg_1358 and SEED_fig_6666666_289150_peg_1360 and SEED_fig_6666666_289150_peg_2095) or (SEED_fig_6666666_289150_peg_1358 and SEED_fig_6666666_289150_peg_2095 and SEED_fig_6666666_289150_peg_2096)

46. P-cresol transport out via proton antiport (periplasm)
   P-Cresol [cytosol] + H+ [periplasm] -> H+ [cytosol] + P-Cresol [periplasm]

47. L-carnitine transport via ABC system (periplasm)
   ATP [cytosol] + H2O [cytosol] + L-Carnitine [periplasm] -> ADP [cytosol] + L-Carnitine [cytosol] + H+ [cytosol] + Phosphate [cytosol]
   Genes: SEED_fig_6666666_289150_peg_980 or (SEED_fig_6666666_289150_peg_979 and SEED_fig_6666666_289150_peg_980)

48. L-carnitine outward transport (H+ antiport)
   L-Carnitine [periplasm] + H+ [periplasm] <-> L-Carnitine [cytosol] + H+ [cytosol]

49. D-carnitine transport via ABC system (periplasm)
   ATP [cytosol] + H2O [cytosol] + D-Carnitine [periplasm] -> ADP [cytosol] + D-Carnitine [cytosol] + H+ [cytosol] + Phosphate [cytosol]
   Genes: SEED_fig_6666666_289150_peg_980 or (SEED_fig_6666666_289150_peg_979 and SEED_fig_6666666_289150_peg_980)

50. D-carnitine outward transport (H+ antiport)
   D-Carnitine [periplasm] + H+ [periplasm] <-> D-Carnitine [cytosol] + H+ [cytosol]

51. Carnitine/butyrobetaine antiporter (periplasm)
   Gamma-butyrobetaine [cytosol] + L-Carnitine [periplasm] -> L-Carnitine [cytosol] + Gamma-butyrobetaine [periplasm]

52. Chromate transport via ABC system (periplasm)
   ATP [cytosol] + H2O [cytosol] + Chromate [periplasm] -> ADP [cytosol] + H+ [cytosol] + Phosphate [cytosol] + Chromate [cytosol]
   Genes: SEED_fig_6666666_289150_peg_2665

53. Cytosine transport in via proton symport (periplasm)
   Cytosine [periplasm] + H+ [periplasm] -> Cytosine [cytosol] + H+ [cytosol]
   Genes: SEED_fig_6666666_289150_peg_2942

54. D-arabinose transport via proton antiport (periplasm)
   H+ [periplasm] + D Arabinose [cytosol] -> H+ [cytosol] + D Arabinose [periplasm]
   Genes: SEED_fig_6666666_289150_peg_1406

55. Dihydroxyacetone transport via facilitated diffusion (periplasm)
   Dihydroxyacetone [periplasm] <-> Dihydroxyacetone [cytosol]

56. D-lactate transport via proton symport (periplasm)
   H+ [periplasm] + D-Lactate [periplasm] <-> H+ [cytosol] + D-Lactate [cytosol]

57. Ethanol reversible transport via diffusion (periplasm)
   Ethanol [periplasm] <-> Ethanol [cytosol]
   Genes: none (spontaneous)

58. Formaldehyde transport via diffusion (periplasm)
   Formaldehyde [periplasm] <-> Formaldehyde [cytosol]
   Genes: none (spontaneous)

59. Iron (III) transport via ABC system (GTP) (periplasm)
   GTP [cytosol] + H2O [cytosol] + Fe3+ [periplasm] -> Fe3+ [cytosol] + GDP [cytosol] + H+ [cytosol] + Phosphate [cytosol]
   Genes: SEED_fig_6666666_289150_peg_2271

60. Enterochelin transport2 via ABC system periplasm
   ATP [cytosol] + Enterochelin [cytosol] + H2O [cytosol] -> ADP [cytosol] + H+ [cytosol] + Phosphate [cytosol] + Enterochelin [periplasm]
   Genes: SEED_fig_6666666_289150_peg_3048

61. Ferulate transport via diffusion   periplasm
   Ferulate [periplasm] <-> Ferulate [cytosol]

62. Fructose transport via PEP:Pyr PTS (f6p generating) (periplasm)
   Phosphoenolpyruvate [cytosol] + D-Fructose [periplasm] -> D-Fructose 6-phosphate [cytosol] + Pyruvate [cytosol]
   Genes: SEED_fig_6666666_289150_peg_1217 or (SEED_fig_6666666_289150_peg_1217 and SEED_fig_6666666_289150_peg_2877)

63. Fumarate transport via proton symport (2 H) (periplasm)
   Fumarate [periplasm] + 2 H+ [periplasm] -> Fumarate [cytosol] + 2 H+ [cytosol]
   Genes: SEED_fig_6666666_289150_peg_3521

64. Sn-glycerol-3-phosphocholine transport via ABC system (periplasm)
   ATP [cytosol] + H2O [cytosol] + Sn-Glycero-3-phosphocholine [periplasm] -> ADP [cytosol] + Sn-Glycero-3-phosphocholine [cytosol] + H+ [cytosol] + Phosphate [cytosol]
   Genes: SEED_fig_6666666_289150_peg_1858 or SEED_fig_6666666_289150_peg_43

65. Sn-glycerol-3-phosphoethanolamine transport via ABC system (periplasm)
   ATP [cytosol] + H2O [cytosol] + Sn-Glycero-3-phosphoethanolamine [periplasm] -> ADP [cytosol] + Sn-Glycero-3-phosphoethanolamine [cytosol] + H+ [cytosol] + Phosphate [cytosol]
   Genes: SEED_fig_6666666_289150_peg_1858 or SEED_fig_6666666_289150_peg_43

66. Sn-glycerol-3-phosphoglycerol transport via ABC system (periplasm)
   ATP [cytosol] + H2O [cytosol] + Glycerophosphoglycerol [periplasm] -> ADP [cytosol] + Glycerophosphoglycerol [cytosol] + H+ [cytosol] + Phosphate [cytosol]
   Genes: SEED_fig_6666666_289150_peg_1858 or SEED_fig_6666666_289150_peg_43

67. Sn-glycerol-3-phosphoethanolamine transport via ABC system (periplasm)
   ATP [cytosol] + H2O [cytosol] + Sn-Glycero-3-phospho-1-inositol [periplasm] -> ADP [cytosol] + Sn-Glycero-3-phospho-1-inositol [cytosol] + H+ [cytosol] + Phosphate [cytosol]
   Genes: SEED_fig_6666666_289150_peg_1858 or SEED_fig_6666666_289150_peg_43

68. Sn-glycerol-3-phosphoserine transport via ABC system (periplasm)
   ATP [cytosol] + H2O [cytosol] + Glycerophosphoserine [periplasm] -> ADP [cytosol] + Glycerophosphoserine [cytosol] + H+ [cytosol] + Phosphate [cytosol]
   Genes: SEED_fig_6666666_289150_peg_1858 or SEED_fig_6666666_289150_peg_43

69. D-galactose transport in via proton symport (periplasm)
   D-Galactose [periplasm] + H+ [periplasm] -> D-Galactose [cytosol] + H+ [cytosol]

70. D-glucosamine transport via PEP:Pyr PTS (periplasm)
   Phosphoenolpyruvate [cytosol] + D-Glucosamine [periplasm] -> D-Glucosamine 6-phosphate [cytosol] + Pyruvate [cytosol]
   Genes: SEED_fig_6666666_289150_peg_1217 or (SEED_fig_6666666_289150_peg_1217 and SEED_fig_6666666_289150_peg_2877)

71. D-glucose transport via ABC system (periplasm), EC 3.6.3.17
   ATP [cytosol] + H2O [cytosol] + D-Glucose [periplasm] -> ADP [cytosol] + D-Glucose [cytosol] + H+ [cytosol] + Phosphate [cytosol]
   Genes: SEED_fig_6666666_289150_peg_2705 and SEED_fig_6666666_289150_peg_43

72. D-glucose transport via PEP:Pyr PTS (periplasm)
   Phosphoenolpyruvate [cytosol] + D-Glucose [periplasm] -> D-Glucose 6-phosphate [cytosol] + Pyruvate [cytosol]
   Genes: SEED_fig_6666666_289150_peg_1217 or (SEED_fig_6666666_289150_peg_1217 and SEED_fig_6666666_289150_peg_2877)

73. D-glucarate transport via proton symport, reversible (periplasm)
   D-Glucarate [periplasm] + H+ [periplasm] <-> D-Glucarate [cytosol] + H+ [cytosol]

74. D-glucuronate transport via proton symport, reversible (periplasm)
   D-Glucuronate [periplasm] + H+ [periplasm] <-> D-Glucuronate [cytosol] + H+ [cytosol]

75. L-glutamine transport via ABC system (periplasm), EC 3.6.3.21
   ATP [cytosol] + H2O [cytosol] + L-Glutamine [periplasm] -> ADP [cytosol] + L-Glutamine [cytosol] + H+ [cytosol] + Phosphate [cytosol]
   Genes: SEED_fig_6666666_289150_peg_3585 or (SEED_fig_6666666_289150_peg_3583 and SEED_fig_6666666_289150_peg_3584) or (SEED_fig_6666666_289150_peg_1410 and SEED_fig_6666666_289150_peg_2814 and SEED_fig_6666666_289150_peg_3453) or (SEED_fig_6666666_289150_peg_3583 and SEED_fig_6666666_289150_peg_3584 and SEED_fig_6666666_289150_peg_3585)

76. L-glutamate transport via ABC system (periplasm), EC 3.6.3.21
   ATP [cytosol] + H2O [cytosol] + L-Glutamate [periplasm] -> ADP [cytosol] + L-Glutamate [cytosol] + H+ [cytosol] + Phosphate [cytosol]
   Genes: SEED_fig_6666666_289150_peg_3585

77. L-glutamate transport via proton symport, reversible (periplasm)
   L-Glutamate [periplasm] + H+ [periplasm] <-> L-Glutamate [cytosol] + H+ [cytosol]
   Genes: SEED_fig_6666666_289150_peg_3521 or (SEED_fig_6666666_289150_peg_1022 and SEED_fig_6666666_289150_peg_1023)

78. Glycine betaine transport via ABC system (periplasm)
   ATP [cytosol] + H2O [cytosol] + Glycine betaine [periplasm] -> ADP [cytosol] + Glycine betaine [cytosol] + H+ [cytosol] + Phosphate [cytosol]
   Genes: (SEED_fig_6666666_289150_peg_2568 and SEED_fig_6666666_289150_peg_2569) or (SEED_fig_6666666_289150_peg_2330 and SEED_fig_6666666_289150_peg_2331 and SEED_fig_6666666_289150_peg_2332) or (SEED_fig_6666666_289150_peg_2568 and SEED_fig_6666666_289150_peg_2569 and SEED_fig_6666666_289150_peg_2570) or (SEED_fig_6666666_289150_peg_2568 and SEED_fig_6666666_289150_peg_2570 and SEED_fig_6666666_289150_peg_2571) or (SEED_fig_6666666_289150_peg_2568 and SEED_fig_6666666_289150_peg_2569 and SEED_fig_6666666_289150_peg_2570 and SEED_fig_6666666_289150_peg_2571)

79. Sn-Glycerol 2-phosphate transport via ABC system (periplasm)
   ATP [cytosol] + H2O [cytosol] + Glycerol 2-phosphate [periplasm] -> ADP [cytosol] + Glycerol 2-phosphate [cytosol] + H+ [cytosol] + Phosphate [cytosol]
   Genes: SEED_fig_6666666_289150_peg_1858 or SEED_fig_6666666_289150_peg_43

80. Sn-Glycerol 3-phosphate transport via ABC system (periplasm), EC 3.6.3.20
   ATP [cytosol] + H2O [cytosol] + Glycerol 3-phosphate [periplasm] -> ADP [cytosol] + Glycerol 3-phosphate [cytosol] + H+ [cytosol] + Phosphate [cytosol]
   Genes: SEED_fig_6666666_289150_peg_1858 or SEED_fig_6666666_289150_peg_43

81. Glycerol transport via channel (periplasm)
   Glycerol [cytosol] <-> Glycerol [periplasm]
   Genes: none (spontaneous)

82. H2O transport via diffusion (periplasm)
   H2O [periplasm] <-> H2O [cytosol]
   Genes: none (spontaneous)

83. Hydrogen transport diffusion (periplasm)
   H2 [periplasm] <-> H2 [cytosol]
   Genes: none (spontaneous)

84. Hexanoate transport via proton symport, reversible (periplasm)
   H+ [periplasm] + Hexanoate (n-C6:0) [periplasm] <-> H+ [cytosol] + Hexanoate (n-C6:0) [cytosol]

85. L-histidine transport via ABC system (periplasm), EC 3.6.3.21
   ATP [cytosol] + H2O [cytosol] + L-Histidine [periplasm] -> ADP [cytosol] + H+ [cytosol] + L-Histidine [cytosol] + Phosphate [cytosol]
   Genes: SEED_fig_6666666_289150_peg_3186 or SEED_fig_6666666_289150_peg_3585 or (SEED_fig_6666666_289150_peg_3186 and SEED_fig_6666666_289150_peg_3188) or (SEED_fig_6666666_289150_peg_1410 and SEED_fig_6666666_289150_peg_2814 and SEED_fig_6666666_289150_peg_3453)

86. L-homoserineserine efflux via proton symport
   L-Homoserine [cytosol] + H+ [periplasm] -> H+ [cytosol] + L-Homoserine [periplasm]
   Genes: SEED_fig_6666666_289150_peg_1343 or SEED_fig_6666666_289150_peg_2750

87. L-isoleucine transport via ABC system (periplasm)
   ATP [cytosol] + H2O [cytosol] + L-Isoleucine [periplasm] -> ADP [cytosol] + H+ [cytosol] + L-Isoleucine [cytosol] + Phosphate [cytosol]
   Genes: SEED_fig_6666666_289150_peg_3585 or (SEED_fig_6666666_289150_peg_230 and SEED_fig_6666666_289150_peg_248) or (SEED_fig_6666666_289150_peg_245 and SEED_fig_6666666_289150_peg_3211 and SEED_fig_6666666_289150_peg_3212) or (SEED_fig_6666666_289150_peg_245 and SEED_fig_6666666_289150_peg_2811 and SEED_fig_6666666_289150_peg_3211 and SEED_fig_6666666_289150_peg_3212) or (SEED_fig_6666666_289150_peg_245 and SEED_fig_6666666_289150_peg_3209 and SEED_fig_6666666_289150_peg_3211 and SEED_fig_6666666_289150_peg_3212) or (SEED_fig_6666666_289150_peg_228 and SEED_fig_6666666_289150_peg_229 and SEED_fig_6666666_289150_peg_230 and SEED_fig_6666666_289150_peg_231 and SEED_fig_6666666_289150_peg_232) or (SEED_fig_6666666_289150_peg_3208 and SEED_fig_6666666_289150_peg_3209 and SEED_fig_6666666_289150_peg_3210 and SEED_fig_6666666_289150_peg_3211 and SEED_fig_6666666_289150_peg_3212)

88. KDO(2)-lipid IV A transport via ABC system (periplasm)
   ATP [cytosol] + H2O [cytosol] + KDO(2)-lipid IV(A) [cytosol] -> ADP [cytosol] + H+ [cytosol] + Phosphate [cytosol] + KDO(2)-lipid IV(A) [periplasm]
   Genes: SEED_fig_6666666_289150_peg_3048 or SEED_fig_6666666_289150_peg_560 or SEED_fig_6666666_289150_peg_562

89. Lactose transport via proton aniport (periplasm)
   Lactose [cytosol] + H+ [periplasm] -> H+ [cytosol] + Lactose [periplasm]
   Genes: SEED_fig_6666666_289150_peg_1406

90. L-leucine transport via ABC system (periplasm)
   ATP [cytosol] + H2O [cytosol] + L-Leucine [periplasm] -> ADP [cytosol] + H+ [cytosol] + L-Leucine [cytosol] + Phosphate [cytosol]
   Genes: SEED_fig_6666666_289150_peg_3585 or (SEED_fig_6666666_289150_peg_230 and SEED_fig_6666666_289150_peg_248) or (SEED_fig_6666666_289150_peg_3211 and SEED_fig_6666666_289150_peg_3212) or (SEED_fig_6666666_289150_peg_1410 and SEED_fig_6666666_289150_peg_2814 and SEED_fig_6666666_289150_peg_3453) or (SEED_fig_6666666_289150_peg_245 and SEED_fig_6666666_289150_peg_3211 and SEED_fig_6666666_289150_peg_3212) or (SEED_fig_6666666_289150_peg_2811 and SEED_fig_6666666_289150_peg_3211 and SEED_fig_6666666_289150_peg_3212) or (SEED_fig_6666666_289150_peg_3208 and SEED_fig_6666666_289150_peg_3211 and SEED_fig_6666666_289150_peg_3212) or (SEED_fig_6666666_289150_peg_3209 and SEED_fig_6666666_289150_peg_3211 and SEED_fig_6666666_289150_peg_3212) or (SEED_fig_6666666_289150_peg_245 and SEED_fig_6666666_289150_peg_2811 and SEED_fig_6666666_289150_peg_3211 and SEED_fig_6666666_289150_peg_3212) or (SEED_fig_6666666_289150_peg_245 and SEED_fig_6666666_289150_peg_3209 and SEED_fig_6666666_289150_peg_3211 and SEED_fig_6666666_289150_peg_3212) or (SEED_fig_6666666_289150_peg_3209 and SEED_fig_6666666_289150_peg_3210 and SEED_fig_6666666_289150_peg_3211 and SEED_fig_6666666_289150_peg_3212) or (SEED_fig_6666666_289150_peg_228 and SEED_fig_6666666_289150_peg_229 and SEED_fig_6666666_289150_peg_230 and SEED_fig_6666666_289150_peg_231 and SEED_fig_6666666_289150_peg_232) or (SEED_fig_6666666_289150_peg_3208 and SEED_fig_6666666_289150_peg_3209 and SEED_fig_6666666_289150_peg_3210 and SEED_fig_6666666_289150_peg_3211 and SEED_fig_6666666_289150_peg_3212)

91. D-Malate transport via proton symport (2 H) (periplasm)
   2 H+ [periplasm] + D-Malate [periplasm] -> 2 H+ [cytosol] + D-Malate [cytosol]
   Genes: SEED_fig_6666666_289150_peg_3521

92. Malate transport via proton symport (2 H) (periplasm)
   2 H+ [periplasm] + L-Malate [periplasm] -> 2 H+ [cytosol] + L-Malate [cytosol]
   Genes: SEED_fig_6666666_289150_peg_3521

93. Maltohexaose transport via ABC system (periplasm)
   ATP [cytosol] + H2O [cytosol] + Maltohexaose [periplasm] -> ADP [cytosol] + H+ [cytosol] + Maltohexaose [cytosol] + Phosphate [cytosol]
   Genes: SEED_fig_6666666_289150_peg_43

94. D-mannose transport via PEP:Pyr PTS (periplasm)
   Phosphoenolpyruvate [cytosol] + D-Mannose [periplasm] -> D-Mannose 6-phosphate [cytosol] + Pyruvate [cytosol]
   Genes: SEED_fig_6666666_289150_peg_1217 or (SEED_fig_6666666_289150_peg_1217 and SEED_fig_6666666_289150_peg_2877)

95. Melibiose transport in via antiport (periplasm)
   Melibiose [cytosol] + H+ [periplasm] -> H+ [cytosol] + Melibiose [periplasm]
   Genes: SEED_fig_6666666_289150_peg_1406

96. Methanol reversible transport via diffusion (periplasm)
   Methanol [periplasm] <-> Methanol [cytosol]
   Genes: none (spontaneous)

97. L-methionine transport via ABC system (periplasm)
   ATP [cytosol] + H2O [cytosol] + L-Methionine [periplasm] -> ADP [cytosol] + H+ [cytosol] + L-Methionine [cytosol] + Phosphate [cytosol]
   Genes: SEED_fig_6666666_289150_peg_3585 or SEED_fig_6666666_289150_peg_381 or (SEED_fig_6666666_289150_peg_379 and SEED_fig_6666666_289150_peg_381)

98. Mannitol transport via PEP:Pyr PTS (periplasm)
   Phosphoenolpyruvate [cytosol] + D-Mannitol [periplasm] -> D-Mannitol 1-phosphate [cytosol] + Pyruvate [cytosol]
   Genes: SEED_fig_6666666_289150_peg_1217 or (SEED_fig_6666666_289150_peg_1217 and SEED_fig_6666666_289150_peg_2877)

99. Manganese (Mn+2) transport in via proton symport (periplasm)
   H+ [periplasm] + Mn2+ [periplasm] -> H+ [cytosol] + Mn2+ [cytosol]
   Genes: SEED_fig_6666666_289150_peg_1241

100. Methanesulfonate transport via ABC system (periplasm)
   ATP [cytosol] + H2O [cytosol] + Methanesulfonate [periplasm] -> ADP [cytosol] + H+ [cytosol] + Methanesulfonate [cytosol] + Phosphate [cytosol]
   Genes: SEED_fig_6666666_289150_peg_1477 or (SEED_fig_6666666_289150_peg_1477 and SEED_fig_6666666_289150_peg_2768) or (SEED_fig_6666666_289150_peg_2767 and SEED_fig_6666666_289150_peg_2768) or (SEED_fig_6666666_289150_peg_2767 and SEED_fig_6666666_289150_peg_3276)